One subsystem of iBM3063 (saranicolesousa/S4WC), a genome-scale metabolic model of Homo sapiens: 3 reactions and 2 genes.
The model file names no subsystems; reactions are grouped by the subsystem or pathway that their identifiers have in BiGG, VMH, KEGG or MetaCyc, so a group may be only a fragment of its pathway.

1. 4-Carboxymethylenebut-2-en-4-olide lactonohydrolase, EC 3.1.1.45
   H2O + cis-4-carboxymethylenebut-2-en-4-olide <-> 2-maleylacetate  (cytosol)
   Genes: KCNC2
   Note: Added from model iSM996, from metaDraft

2. 4-carboxymethylenebut-2-en-4-olide lactonohydrolase, EC 3.1.1.45
   H2O + trans-4-carboxymethylenebut-2-en-4-olide <-> 2-maleylacetate  (cytosol)
   Genes: KCNC2
   Note: Added from model iSM996, from metaDraft

3. chloroacetate dehalogenase
   H2O + 2-chloroacetate -> H+ + chloride + glycolate  (cytosol)
   Genes: ITGAX
   Note: Added from KEGG

Genes: KCNC2, ITGAX

Subsystem: Chlorocyclohexane and chlorobenzene degradation